A KEGG organism pathway
Organism: Brevundimonas sp. NIBR11 (Prokaryotes > Bacteria > Alphaproteobacteria > Brevundimonas)
The steps and any description are KEGG's general ones. This genome's genes are matched to them by orthology.
Only part of this genome's gene assignments is listed here.

[Reaction sequence 1 (genes listed for only part of it)]
(1) L-Valine <=> 3-Methyl-2-oxobutanoic acid. L-Valine + 2-Oxoglutarate <=> 3-Methyl-2-oxobutanoic acid + L-Glutamate (R01214, EC 2.6.1.42). Catalysed by branched-chain amino acid aminotransferase: ilvE (KKHFBJBL_02041).
(2) 3-Methyl-2-oxobutanoic acid => 2-Dehydropantoate. 5,10-Methylenetetrahydrofolate + 3-Methyl-2-oxobutanoic acid + H2O <=> Tetrahydrofolate + 2-Dehydropantoate (R01226, EC 2.1.2.11). Catalysed by 3-methyl-2-oxobutanoate hydroxymethyltransferase: panB (KKHFBJBL_01492).
(3) 2-Dehydropantoate <=> (R)-Pantoate. Reaction R02472.
(4) New starting compound: L-Aspartate => beta-Alanine. L-Aspartate <=> beta-Alanine + CO2 (R00489, EC 4.1.1.11). Catalysed by aspartate 1-decarboxylase: panD (KKHFBJBL_02011).
(5) (R)-Pantoate + beta-Alanine => Pantothenate. ATP + (R)-Pantoate + beta-Alanine <=> AMP + Diphosphate + Pantothenate (R02473, EC 6.3.2.1). Catalysed by pantoate--beta-alanine ligase: panC (KKHFBJBL_01027).

[Reaction sequence 2 (genes listed for only part of it)]
(1) Pantothenate => D-4'-Phosphopantothenate. ATP + Pantothenate <=> ADP + D-4'-Phosphopantothenate (R03018, EC 2.7.1.33). Catalysed by type III pantothenate kinase: coaX (KKHFBJBL_01652).
(2) D-4'-Phosphopantothenate => (R)-4'-Phosphopantothenoyl-L-cysteine. Reaction R04230 or R04231.
(3) (R)-4'-Phosphopantothenoyl-L-cysteine => Pantetheine 4'-phosphate. Reaction R03269.
(4) Pantetheine 4'-phosphate <=> Dephospho-CoA. ATP + Pantetheine 4'-phosphate <=> Diphosphate + Dephospho-CoA (R03035, EC 2.7.7.3). Catalysed by pantetheine-phosphate adenylyltransferase: coaD (KKHFBJBL_00648).
(5) Dephospho-CoA => CoA. ATP + Dephospho-CoA <=> ADP + CoA (R00130, EC 2.7.1.24). Catalysed by dephospho-CoA kinase: coaE (KKHFBJBL_02904).

[Further reactions]
  Pantetheine 4'-phosphate <=> Dephospho-CoA. Dephospho-CoA + H2O <=> Pantetheine 4'-phosphate + AMP (R03036, EC 3.6.1.9). Catalysed by nucleoside triphosphate diphosphatase: mazG (KKHFBJBL_01359).
  CoA + Apo-[acyl-carrier protein] => Acyl-carrier protein + Adenosine 3',5'-bisphosphate. CoA + Apo-[acyl-carrier protein] <=> Adenosine 3',5'-bisphosphate + Acyl-carrier protein (R01625, EC 2.7.8.7). Catalysed by holo-[acyl-carrier protein] synthase: acpS (KKHFBJBL_01641).
  Pyruvate => (S)-2-Acetolactate. (S)-2-Acetolactate + CO2 <=> 2 Pyruvate (R00226, EC 2.2.1.6). Catalysed by acetolactate synthase I/II/III large subunit: ilvG (KKHFBJBL_02245), ilvB1 (KKHFBJBL_02475).
  (S)-2-Acetolactate => (R)-2,3-Dihydroxy-3-methylbutanoate. (R)-2,3-Dihydroxy-3-methylbutanoate + NADP+ <=> (S)-2-Acetolactate + NADPH + H+ (R04439, EC 1.1.1.86). Catalysed by ketol-acid reductoisomerase: ilvC_1 (KKHFBJBL_01238), ilvC_2 (KKHFBJBL_02246).
  (R)-2,3-Dihydroxy-3-methylbutanoate => 3-Methyl-2-oxobutanoic acid. (R)-2,3-Dihydroxy-3-methylbutanoate <=> 3-Methyl-2-oxobutanoic acid + H2O (R04441, EC 4.2.1.9). Catalysed by dihydroxy-acid dehydratase: ilvD (KKHFBJBL_02247).
  Pantetheine => Pantetheine 4'-phosphate. ATP + Pantetheine <=> ADP + Pantetheine 4'-phosphate (R02971, EC 2.7.1.33). Catalysed by type III pantothenate kinase: coaX.
  N-((R)-Pantothenoyl)-L-cysteine => (R)-4'-Phosphopantothenoyl-L-cysteine. ATP + N-((R)-Pantothenoyl)-L-cysteine <=> ADP + (R)-4'-Phosphopantothenoyl-L-cysteine (R04391, EC 2.7.1.33). Catalysed by type III pantothenate kinase: coaX.

This pathway is Pantothenate and CoA biosynthesis - Brevundimonas sp. NIBR11.
KEGG pathway bren00770
Class: Metabolism > Metabolism of cofactors and vitamins

[Modules complete in this genome]
  Valine/isoleucine biosynthesis, pyruvate => valine / 2-oxobutanoate => isoleucine (M00019)
  Pantothenate biosynthesis, valine/L-aspartate => pantothenate (M00119)
  Coenzyme A biosynthesis, pantothenate => CoA (M00120)
